Reactions with no subsystem in Gardnerella vaginalis
Subsystem of 2702.149 (emmamglass/bacterialvaginosis_interactions), a genome-scale metabolic model of Gardnerella vaginalis. It holds 91 reactions and 49 genes.
The model names genes by KEGG entries, such as sst:SSUST3_0748. These are probably homologs, not this organism's own genes.

reaction | equation | compartment | EC | gene rule | PMID
rxn31394_c: Udp Glucose Nad 6 Oxidoreductase | UDP-glucose + H2O + NAD -> UDPglucuronate + NADH + 4 H+ | cytosol | - | sst:SSUST3_0748 | -
rxn15882_c: ATP:N-acetyl-D-glucosamine 1-phosphotransferase | N-Acetyl-beta-D-glucosamine + ATP <-> 2-acetamido-2-deoxy-1-O-phosphonato-alpha-D-glucopyranose + ADP + H+ | cytosol | 2.7.1.162 | mro:MROS_1678 | -
rxn06522_c: Monocarboxylic acid amide amidohydrolase | Monocarboxylic acid amide + H2O <-> Carboxylic acid + NH3 | cytosol | 3.5.1.4 | vei:Veis_0353 or lagg:B0E33_10030 | -
rxn26310_c: Pled | 2 GTP <-> cdiGMP + 2 PPi + 2 H+ | cytosol | 2.7.7.65 | mbu:Mbur_1899 or bsed:DN745_08300 or gba:J421_2715 or pcay:FRD00_28285 or cap:CLDAP_13880 or bmx:BMS_2753 | -
rxn06869_c: Udp-Glucose:1,2-Diacyl-3-O-(Alpha-D-Glucopyranosyl)-Sn-Glycerol (1->2) Glucosyltransferase | 1,2-Diacyl-3-O-(alpha-D-glucopyranosyl)-sn-glycerol + UDP-glucose <-> Glcalpha1->2Glcalpha1->3acyl2Gro + UDP | cytosol | 2.4.1.208 | fma:FMG_0874 | -
rxn03372_c: ATP:adenylylsulfate 3'-phosphotransferase | Adenylylselenate + ATP <-> 3'-Phosphoadenylylselenate + ADP + H+ | cytosol | 2.7.1.25 | rpe:RPE_1761 or azt:TSH58p_03810 or gak:X907_0578 or pmob:HG718_01310 or abq:ABAZ39_06030 or cgd:CR3_0514 | -
rxn32605_c: dTDPglucose 4-epimerase | dTDPglucose <-> dTDP-galactose | cytosol | 5.1.3.2 | gvg:HMPREF0421_21174 or con:TQ29_09885 | -
rxn31792_c: (S)-2-Aceto-2-hydroxybutanoate pyruvate-lyase (carboxylating) | 2-Oxobutyrate + 2-Hydroxyethyl-ThPP <-> 2-Aceto-2-hydroxybutanoate + TPP | cytosol | 2.2.1.6 | gvg:HMPREF0421_20896 | -
rxn34626_c: (S)-2-Acetolactate pyruvate-lyase (carboxylating) | 2-Hydroxyethyl-ThPP + Pyruvate <-> TPP + (2S)-2-hydroxy-2-methyl-3-oxobutanoate | cytosol | 2.2.1.6 | gvg:HMPREF0421_20896 | -
rxn33391_c: 2-Acetolactate pyruvate-lyase (carboxylating) | Pyruvate + 2-Hydroxyethyl-ThPP <-> TPP + ALCTT | cytosol | 2.2.1.6 | gvg:HMPREF0421_20896 | -
rxn31228_c: Alpha-Amylase, Amy3, Putative / 1,4-Alpha-D-Glucan Glucanohydrolase, Putative | Starch <-> Dextrin | cytosol | 3.2.1.1 | gvh:HMPREF9231_1307 or gvh:HMPREF9231_0972 | -
rxn21936_c: Os03g0599800 protein | UDP-L-arabinofuranose <-> UDP-L-arabinose | cytosol | 5.4.99.30 | lacy:A4V08_23345 or gvg:HMPREF0421_20414 | -
rxn34708_c: biotin carboxylase | ATP + H2CO3 + Holo-[carboxylase] <-> Carboxybiotin-carboxyl-carrier protein + ADP + Phosphate + H+ | cytosol | 6.3.4.14 | gvh:HMPREF9231_0303 | -
rxn33241_c: O3-Acetyl-L-serine acetate-lyase (adding hydrogen sulfide) | H2S2O3 + O-Acetyl-L-serine + trdrd <-> Sulfite + L-Cysteine + Acetate + H+ + trdox | cytosol | 2.5.1.47, 2.5.1.49 | gvh:HMPREF9231_0553 or pfla:Pflav_073950 | -
rxn31408_c: Hydrogen Sulfide Nadp Oxidoreductase | 3 H2O + NADP + H2S <-> NADPH + 5 H+ + Sulfite | cytosol | - | - | -
rxn10089_c: biotin synthase (ala-L producing) | L-Cysteine + Dethiobiotin -> L-Alanine + 2 H+ + BIOT | cytosol | - | - | -
rxn02875_c: N-Acetylmuramoyl-Ala amidohydrolase | N-Acetylmuramoyl-Ala + H2O <-> N-Acetyl-D-muramoate + L-Alanine | cytosol | 3.5.1.28 | aur:HMPREF9243_1865 or lagl:BEN83_03485 or aft:BBF96_05200 or cth:Cthe_0605 | -
protein_rxn: Protein biosynthesis | 0.5 L-Asparagine + 0.05 L-Histidine + 0.05 L-Tryptophan + 0.5 L-Alanine + 0.25 L-Arginine + 0.5 L-Aspartate + 0.05 L-Cysteine + 0.25 L-Glutamine + 0.5 L-Glutamate + 0.5 Glycine + 0.5 L-Isoleucine + 0.5 L-Leucine + 0.5 L-Lysine + 0.25 L-Methionine + 0.5 L-Phenylalanine + 0.25 L-Proline + 0.5 L-Serine + 0.5 L-Threonine + 0.25 L-Tyrosine + 0.5 L-Valine + H2O + 20 ATP -> Protein biosynthesis + 20 ADP + 20 Phosphate | cytosol | - | - | -
biomass_GmPos: Biomass Reaction | 0.4 Protein biosynthesis + 0.15 RNA transcription + 0.05 DNA replication + 0.05 Lipid + 0.2 Cell Wall polymer + 0.2 Cofactor Pool + 20 H2O + 20 ATP -> Biomass + 20 ADP + 20 Phosphate | cytosol | - | - | -
rxn30241_c: aminopeptidase (ala-gln) | L-ala-L-gln + H2O <-> L-Alanine + L-Glutamine | cytosol | - | - | -
rxn30239_c: aminopeptidase (ala-his) | L-ala-L-his + H2O <-> L-Alanine + L-Histidine | cytosol | - | - | -
rxn30240_c: aminopeptidase (ala-leu) | L-ala-L-leu + H2O <-> L-Alanine + L-Leucine | cytosol | - | - | -
rxn38907_c: Ornithine Ketoacid Aminotransferase | Pyruvate + Ornithine <-> L-Alanine + L-Glutamate5-semialdehyde | cytosol | 2.6.1.13 | - | -
rxn30247_c: aminopeptidase (met-ala) | L-met-L-ala + H2O <-> L-Alanine + L-Methionine | cytosol | - | - | -
rxn11258_c: para-aminobenzoate synthetase component II | L-Glutamine + Chorismate -> ABEE + Pyruvate + L-Glutamate + H+ | cytosol | - | - | -
rxn10878_c: Pyruvate Oxidase (2) | H2O + 1.5 O2 + Phosphate + Pyruvate + H+ <-> CO2 + 2 H2O2 + Acetylphosphate | cytosol | - | - | -
cofactor_rxn: Cofactor Pool | 0.005 BIOT + 0.005 PAN + 0.005 Pyridoxol + 0.005 Folate + 0.005 Nicotinamide + 0.005 ABEE + 0.005 Riboflavin + 0.005 Thiamin + 0.005 Co2+ + 0.005 Mn2+ + 0.005 Mg + 0.005 Na+ + 0.005 Ca2+ + 0.005 Fe2+ + 0.005 K+ + 0.005 Cl- + 0.005 Acetyl-CoA + 0.0005 CoA + 0.0005 FAD + 0.005 NAD + 0.005 NADH + 0.005 NADP + 0.005 NADPH + 0.005 ATP + 0.005 ADP + 0.5 Phosphate + 0.005 PPi + 0.005 GTP + 0.005 GDP -> Cofactor Pool | cytosol | - | - | -
rxn32425_c: Cyanoglycoside glucohydrolase | Cyanoglycoside + H2O <-> Cyanohydrin + D-Glucose | cytosol | 3.2.1.21 | noa:BKM31_32915 or now:GBF35_11770 | -
rxn29965_c: B-Galactosidase | D-Glucose + Galactose -> LACT + H2O | cytosol | 3.2.1.108, 3.2.1.23 | lrs:PX52LOC_03356 or alus:STSP2_02529 or gvg:HMPREF0421_21247 or gvh:HMPREF9231_1385 | -
rxn03264_c: Atp:L-Selenomethione S-Adenosyltransferase | H2O + ATP + Selenomethionine <-> Se-Adenosylselenomethionine + Phosphate + PPi + H+ | cytosol | 2.5.1.6 | gvh:HMPREF9231_0802 | -
rxn03378_c: Se-Adenosylselenohomocysteine hydrolase | Se-Adenosylselenohomocysteine + H2O <-> Selenohomocysteine + Adenosine | cytosol | 3.3.1.1 | gvg:HMPREF0421_20382 | -
rxn16221_c: CTP:tRNA cytidylyltransferase | tRNA with a 3' cytidine + CTP <-> tRNA with a 3' CC + PPi + H+ | cytosol | 2.7.7.72 | brm:Bmur_1023 | -
rxn16223_c: ATP:tRNA adenylyltransferase | tRNA with a 3' CC + ATP <-> tRNA with a 3' CCA end + PPi + H+ | cytosol | 2.7.7.72 | brm:Bmur_1023 | -
rxn03094_c: Glycodeoxycholate amidohydrolase | Glycodeoxycholate + H2O <-> Deoxycholate + Glycine | cytosol | 3.5.1.24 | metg:HT051_02635 | -
rxn03095_c: Taurodeoxycholate amidohydrolase | Taurodeoxycholate + H2O <-> Taurine + Deoxycholate | cytosol | 3.5.1.24 | metg:HT051_02635 | -
rxn06485_c: tRNA-guanine:queuine tRNA-ribosyltransferase | Base Q + tRNA guanine <-> tRNA queuine + Guanine | cytosol | 2.4.2.29 | gvh:HMPREF9231_0066 | -
rxn33497_c: Fructokinase | ATP + D-Fructose <-> ADP + H+ + D-fructose-6-phosphate | cytosol | 2.7.1.1, 2.7.1.4 | gvh:HMPREF9231_0350 | -
rxn15833_c: 2-dehydro-L-idonate:NADP+ 5-oxidoreductase | 2-Dehydro-D-galactonate + NADP <-> 2,5-diketo-D-gluconate + NADPH + H+ | cytosol | 1.1.1.274 | gvg:HMPREF0421_20375 | -
rxn31476_c: R05617_c | 14 Farnesylfarnesylgeraniol + 37 1-4-Dihydroxy-2-naphthoate <-> 27 CO2 + 14 PPi + 135 H+ + 47 2dmmq7 | cytosol | - | gvh:HMPREF9231_0993 | -
rxn11987_c: Hydrogen-sulfide:ferredoxin oxidoreductase | 3 H2O + Selenide + 6 Oxidizedferredoxin <-> 7 H+ + Selenite + 6 Reducedferredoxin | cytosol | 1.8.7.1 | - | -
rxn06418_c: Hydrogen selenide:NADP+ oxidoreductase | 3 H2O + 3 NADPH + Selenide <-> 3 NADP + 10 H+ + Selenite | cytosol | 1.8.1.2 | - | -
peptidoglycan_rxn: Peptidoglycan synthesis | Undecaprenyl-diphospho-N-acetylmuramoyl-(N-acetylglucosamine)-L-alanyl-gamma-D-glutamyl-L-lysyl-D-alanyl-D-alanine + Undecaprenyl-diphospho-N-acetylmuramoyl--N-acetylglucosamine-L-ala-D-glu-meso-2-6-diaminopimeloyl-D-ala-D-ala + 4 ATP + H2O -> generic peptidoglycan (mass) + Bactoprenyl diphosphate + 0.5 D-Alanine + 4 ADP + 4 Phosphate | cytosol | - | - | -
rxn09359_c: UDP-N-acetylmuramoyl-L-alanyl-D-gamma-glutamyl-meso-2,6-diaminopimelate-D-alanine L,D-carboxypeptidase | UDP-N-acetylmuramoyl-L-alanyl-D-gamma-glutamyl-meso-2,6-diaminopimelate-D-alanine + H2O <-> D-Alanine + UDP-N-acetylmuramoyl-L-alanyl-D-gamma-glutamyl-meso-2-6-diaminopimelate | cytosol | - | - | -
rxn30323_c: undecaprenyl-diphosphate synthase | (E,E,E,E,E,E,E,Z,Z) Decaprenyl diphosphate + Isopentenyldiphosphate <-> PPi + H+ + Bactoprenyl diphosphate | cytosol | - | - | -
GmPos_cellwall: Gram positive cell wall biosynthesis | 0.05 Teichoic acid + 1.5 generic peptidoglycan (mass) -> Cell Wall polymer | cytosol | - | - | -
rxn08133_c: aminopeptidase (pro-gly) | L-Prolinylglycine + H2O -> Glycine + 2 H+ + L-Proline | cytosol | 3.4.11.2 | - | -
rxn15721_c: R08125 | Fructoselysine 6-phosphate + H2O <-> L-Lysine + 6-O-phosphonato-alpha-D-glucopyranose | cytosol | 3.5.-.- | - | -
rxn35355_c: Glucose 6-Phosphate Dehydrogenase (G6P-A) | NADP + 6-O-phosphonato-alpha-D-glucopyranose <-> NADPH + H+ + 6-phospho-D-glucono-1-5-lactone | cytosol | 1.1.1.49 | gvg:HMPREF0421_21326 | -
rxn31437_c: Nicotinate Nucleotide Pyrophosphate Phosphoribosyltransferase Carboxylating | 3 Quinolinate + H+ + 5 PRPP -> 6 PPi + 13 CO + 3 Nicotinate ribonucleotide | cytosol | - | - | -
teichoicacid_rxn: Teichoic acid biosynthesis | N-Acetyl-beta-D-mannosaminyl-1,4-N-acetyl-D- glucosaminyldiphosphoundecaprenol + CDPglycerol -> Teichoic acid + CMP | cytosol | - | - | -
rxn08202_c: CDP-Diacylglycerol pyrophostatase (n-C16:0) | CDP-1,2-dihexadecanoylglycerol + H2O <-> 1,2-dihexadecanoyl-sn-glycerol 3-phosphate + CMP + H+ | cytosol | 3.6.1.26 | - | -
rxn09126_c: Phospholipase A1 (phosphatidate, n-C16:0) (periplasm) | H2O + 1,2-dihexadecanoyl-sn-glycerol 3-phosphate <-> 2-hexadecanoyl-sn-glycerol 3-phosphate + H+ + Palmitate | cytosol | 3.1.1.32 | - | -
rxn08820_c: Lysophospholipase L2 (2-acylglycerophosphotidate, n-C16:0) | H2O + 2-hexadecanoyl-sn-glycerol 3-phosphate <-> 2 H+ + Glycerol-3-phosphate + Palmitate | cytosol | 3.1.1.5 | - | -
rxn09111_c: Phosphatidylglycerol synthase (n-C16:0) | CDP-1,2-dihexadecanoylglycerol + Glycerol-3-phosphate <-> Phosphatidylglycerophosphate dihexadecanoyl + CMP | cytosol | 2.7.8.5 | - | -
lipid_rxn: Lipid composition | 0.005 Phosphatidylglycerophosphate ditetradecanoyl + 0.005 Phosphatidylglycerol dioctadecanoyl + 0.005 Phosphatidylglycerophosphate dihexadecanoyl + 0.005 Diglucosyl-1,2 dipalmitoylglycerol + 0.005 Diglucosyl-1,2 dimyristoylglycerol + 0.005 Monoglucosyl-1,2 dipalmitoylglycerol + 0.005 Monoglucosyl-1,2 dimyristoylglycerol -> Lipid | cytosol | - | - | -
rxn08547_c: glycerol-3-phosphate acyltransferase (C14:0) | Glycerol-3-phosphate + Myristoyl-ACP <-> 1-tetradecanoyl-sn-glycerol 3-phosphate + ACP | cytosol | 2.3.1.15 | - | -
rxn08084_c: 1-tetradecanoyl-sn-glycerol 3-phosphate O-acyltransferase (n-C14:0) | 1-tetradecanoyl-sn-glycerol 3-phosphate + H+ + Myristoyl-ACP <-> 1,2-ditetradecanoyl-sn-glycerol 3-phosphate + ACP | cytosol | 2.3.1.51 | - | -
rxn08295_c: diacylglycerol kinase (n-C14:0) | 1,2-Diacyl-sn-glycerol ditetradecanoyl + ATP <-> 1,2-ditetradecanoyl-sn-glycerol 3-phosphate + ADP | cytosol | 2.7.1.107 | - | -
rxn08200_c: CDP-Diacylglycerol pyrophostatase (n-C14:0) | CDP-1,2-ditetradecanoylglycerol + H2O <-> CMP + H+ + 1,2-ditetradecanoyl-sn-glycerol 3-phosphate | cytosol | 3.6.1.26 | - | -
rxn09109_c: Phosphatidylglycerol synthase (n-C14:0) | Glycerol-3-phosphate + CDP-1,2-ditetradecanoylglycerol <-> CMP + Phosphatidylglycerophosphate ditetradecanoyl | cytosol | 2.7.8.5 | - | -
rxn34879_c: diacylglycerol kinase (n-C16:0) | ATP + 1,2-Diacyl-sn-glycerol dihexadecanoyl <-> ADP + 1,2-dihexadecanoyl-sn-glycerol 3-phosphate | cytosol | 2.7.1.107 | - | -
rxn09471_c: Fatty acid oxidation (double bond on odd num. carbon), peroxisomal | Tetradecenoyl-CoA + 6 H2O + 6 NAD + 5 O2 + 6 CoA <-> 6 NADH + 7 Acetyl-CoA + 5 H2O2 + 7 H+ | cytosol | - | - | -
rxn09463_c: fatty acid oxidation (tetradecansoyl-CoA), peroxisomal | 3 H2O + 3 NAD + 3 O2 + 3 CoA + Lignoceroyl-CoA <-> 3 NADH + 3 Acetyl-CoA + 3 H2O2 + 3 H+ + strcoa | cytosol | - | - | -
dna_rxn: DNA replication | dATP + 0.5 dCTP + TTP + 0.5 dGTP + 4 ATP + H2O -> DNA replication + 4 ADP + 4 Phosphate + PPi | cytosol | - | - | -
rxn00339_c: L-Aspartate:ammonia ligase (ADP-forming) | ATP + NH3 + L-Aspartate -> L-Asparagine + ADP + Phosphate + H+ | cytosol | 6.3.1.4 | - | -
rxn05028_c: (E)-Octaprenyl-Diphosphate:Isopentenyl-Diphosphate Octaprenyltranstransferase | Isopentenyldiphosphate + Farnesylfarnesylgeraniol -> Solanesyl diphosphate + PPi + H+ | cytosol | 2.5.1.-, 2.5.1.84, 2.5.1.85 | - | -
rxn38904_c: OPPSYN-RXN | Isopentenyldiphosphate + Solanesyl diphosphate -> PPi + H+ + (2E,6E,10E,14E,18E,22E,26E,30E,34E)-3,7,11,15,19,23,27,31,35,39-decamethyltetraconta-2,6,10,14,18,22,26,30,34,38-decaen-1-yl diphosphate | cytosol | 2.5.1.- | - | -
rxn30322_c: undecaprenyl-diphosphate synthase | (2E,6E,10E,14E,18E,22E,26E,30E,34E)-3,7,11,15,19,23,27,31,35,39-decamethyltetraconta-2,6,10,14,18,22,26,30,34,38-decaen-1-yl diphosphate + Isopentenyldiphosphate -> PPi + H+ + Bactoprenyl diphosphate | cytosol | - | - | -
rxn21132_c: AcylCarrierProteinSynthase | H2O + CoA -> Adenosine 3-5-bisphosphate + 2 H+ + Phosphopantetheine | cytosol | - | - | -
rxn32810_c: 3'(2'),5'-BISPHOSPHATE-NUCLEOTIDASE-RXN | H2O + Adenosine 3-5-bisphosphate -> Phosphate + AMP | cytosol | 3.1.3.7 | dal:Dalk_2742 or gvg:HMPREF0421_20492 or kst:KSMBR1_2007 | -
rxn01346_c: CTP:Sedoheptulose 7-phosphate 1-phosphotransferase | CTP + Sedoheptulose7-phosphate <-> H+ + CDP + Sedoheptulose 1,7-bisphosphate | cytosol | 2.7.1.11 | - | -
rxn01347_c: UTP:Sedoheptulose 7-phosphate 1-phosphotransferase | UTP + Sedoheptulose7-phosphate <-> UDP + H+ + Sedoheptulose 1,7-bisphosphate | cytosol | 2.7.1.11 | - | -
rxn39069_c: Decaprenyl diphosphate synthase | 7 Isopentenyldiphosphate + Farnesyldiphosphate <-> 7 PPi + 7 H+ + (E,E,E,E,E,E,E,Z,Z) Decaprenyl diphosphate | cytosol | - | - | -
rxn30035_c: indole-3-glycerol-phosphate synthase | 2 H+ + 1-(2-carboxyphenylamino)-1-deoxyribulose 5-phosphate <-> C'-(3-Indolyl)-glycerol 3-phosphate + H2O + CO2 | cytosol | 4.1.1.48 | - | -
rxn30066_c: Tryptophan Synthase (Indoleglycerol Phosphate) | L-Serine + C'-(3-Indolyl)-glycerol 3-phosphate <-> H2O + L-Tryptophan + H+ + Glyceraldehyde3-phosphate | cytosol | 4.2.1.20 | - | -
rxn23024_c: Pyridoxal 5'-Phosphate Synthase (Glutamine Hydrolyzing) | NH3 + ribose-5-phosphate + Glyceraldehyde3-phosphate -> 4 H2O + Phosphate + Pyridoxal phosphate + H+ | cytosol | 4.3.3.6 | - | -
rxn09446_c: fatty-acid--CoA ligase (n-C24:0), peroxisomal | tetracosanoate + ATP + CoA -> Lignoceroyl-CoA + PPi + AMP + H+ | cytosol | - | - | -
rxn09360_c: UDP-N-acetylmuramate:L-alanyl-gamma-D-glutamyl-meso-diaminopimelate-D-alanine ligase | ATP + UDP-MurNAc + L-alanine-D-glutamate-meso-2,6-diaminoheptanedioate-D-alanine <-> ADP + Phosphate + H+ + UDP-N-acetylmuramoyl-L-alanyl-D-gamma-glutamyl-meso-2,6-diaminopimelate-D-alanine | cytosol | - | - | -
rna_rxn: RNA transcription | 0.5 CTP + 0.5 UTP + 2 ATP + 0.5 GTP + H2O -> RNA transcription + 2 ADP + 2 Phosphate + PPi | cytosol | - | - | -
rxn18910_c: Sodium Pump | 3 Na+ [extracellular] + H2O [extracellular] + ATP [cytosol] + 2 K+ [extracellular] <-> 2 K+ [cytosol] + 3 Na+ [cytosol] + ADP [cytosol] + Phosphate [cytosol] + H+ [cytosol] | several | 3.6.3.9, 7.2.2.l | - | -
rxn10280_c: palmitoyl-UDP-glucosyltransferase (monoglucosyl) | 1,2-Diacyl-sn-glycerol dihexadecanoyl + UDP-glucose <-> UDP + Monoglucosyl-1,2 dipalmitoylglycerol | cytosol | - | - | -
rxn10271_c: palmitoyl-UDP-glucosyltransferase (diglucosyl) | Monoglucosyl-1,2 dipalmitoylglycerol + UDP-glucose <-> Diglucosyl-1,2 dipalmitoylglycerol + UDP | cytosol | - | - | -
rxn12854_c: 5',5'''-P-1,P-4-tetraphosphate phosphorylase | ADP + GTP + H+ <-> H2O + Phosphate + AppppA | cytosol | - | - | -
rxn28460_c: Protoporphyrinogen oxidase | 3 O2 + 6 H+ + ProtoporphyrinogenIX <-> 6 H2O + Protoporphyrin | cytosol | 1.3.3.4 | - | -
rxn13893_c: protoporphyrinogen oxidase anaerobic | ProtoporphyrinogenIX <-> 6 H+ + Protoporphyrin | cytosol | - | - | -
rxn10281_c: myristoyl-UDP-glucosyltransferase (monoglucosyl) | UDP-glucose + 1,2-Diacyl-sn-glycerol ditetradecanoyl <-> UDP + Monoglucosyl-1,2 dimyristoylglycerol | cytosol | - | - | -
rxn10272_c: myristoyl-UDP-glucosyltransferase (diglucosyl) | Monoglucosyl-1,2 dimyristoylglycerol + UDP-glucose <-> Diglucosyl-1,2 dimyristoylglycerol + UDP | cytosol | - | - | -
rxn09142_c: Phospholipase A1 (phosphatidylglycerol, n-C18:0) (periplasm) | H2O + Phosphatidylglycerol dioctadecanoyl <-> H+ + ocdca + 2-Acyl-sn-glycero-3-phosphoglycerol octadecanoyl | cytosol | 3.1.1.32 | - | -
rxn08850_c: Lysophospholipase L2 (2-acylglycerophosphoglycerol, n-C18:0) | 2-Acyl-sn-glycero-3-phosphoglycerol octadecanoyl + H2O <-> Glycerophosphoglycerol + H+ + ocdca | cytosol | 3.1.1.5 | - | -
rxn41785_c | 2 Oxidized-ferredoxins + NAD + 2 Formate <-> 2 Reduced-ferredoxins + NADH + 2 CO2 + H+ | cytosol | 1.17.1.11 | - | -
rxn41598_c | 40 H2O + 40 ATP + N2 + 12 Reduced-ferredoxins <-> 40 ADP + 40 Phosphate + 2 NH3 + 26 H+ + 3 H2 + 12 Oxidized-ferredoxins | cytosol | 1.18.6.2 | - | -